C_acetobutylicum (DriesClose/Validation-PaRMMoSaHN): 3-hydroxypropanoate cycle
Organism: an organism or community that the file does not name
4 reactions and 5 genes.

- 3-Hydroxypropanoyl-CoA <-> H2O + Acrylyl-CoA in the cytosol. 3-Hydroxypropionyl-CoA hydro-lyase (EC 4.2.1.116), encoded by BCPNCO_13905.
- Acetyl-CoA + carboxybiotin -> Malonyl-CoA + BIOT in the cytosol. Acetyl-CoA carbon-dioxide ligase (EC 2.1.3.15), encoded by BCPNCO_18210 and BCPNCO_18215.
- ATP + H2CO3 + Holo-[carboxylase] -> Phosphate + H+ + ADP + Carboxybiotin-carboxyl-carrier protein in the cytosol. biotin-carboxyl-carrier-protein:carbon-dioxide ligase (ADP-forming) (EC 6.3.4.14), encoded by BCPNCO_13535 or BCPNCO_18220.
- Acetyl-CoA + Carboxybiotin-carboxyl-carrier protein -> Malonyl-CoA + Holo-[carboxylase] in the cytosol. Acetyl-CoA:carbon-dioxide ligase (ADP-forming) (EC 2.1.3.15), encoded by BCPNCO_18210 and BCPNCO_18215.

Genes: BCPNCO_13905, BCPNCO_18210, BCPNCO_18215, BCPNCO_13535, BCPNCO_18220